AGORA2 Bifidobacterium longum longum JDM301, a genome-scale metabolic model of Bifidobacterium longum longum JDM301: subsystems with one or two reactions

Aminobenzoate degradation
1. 4-Nitrophenyl phosphate phosphohydrolase, EC 3.1.3.1, 3.1.3.2, 3.1.3.41
   4-nitrophenyl phosphate(2-) + H2O => H+ + phosphate + 4-Hydroxynitrobenzene, p-Nitrophenol  (cytosol)
   Genes: 759350.9.peg.128

Beta-alanine metabolism
1. Aminobutyraldehyde Dehydrogenase, EC 1.2.1.-, 1.2.1.19, 1.2.1.3
   4-Aminobutanal + H2O + NAD+ => 4-Aminobutanoate + 2 H+ + NADH  (cytosol)
   Genes: 759350.9.peg.588
2. 4-Aminobutyraldehyde:nad[c]+ oxidoreductase, EC 1.2.1.3
   4-Aminobutanal + H2O + NADP+ <=> 4-Aminobutanoate + 2 H+ + NADPH  (cytosol)
   Genes: 759350.9.peg.588

Butanoate metabolism
1. acetolactate decarboxylase, EC 4.1.1.5
   (S)-2-Acetolactate + H+ => (R)-Acetoin + CO2  (cytosol)
   Genes: 759350.9.peg.1808

Fatty acid oxidation
1. Acetyl Coenzyme A Acp Transacylase, EC 2.3.1.38
   acyl carrier protein + Acetyl-CoA <=> Acetyl-ACP + CoA  (cytosol)
2. Malonyl Coenzyme A-Acp Transacylase, EC 2.3.1.85
   acyl carrier protein + Malonyl-CoA <=> CoA + Malonyl-[acyl-carrier protein]  (cytosol)

Glutathione metabolism
1. Alanyl Aminopeptidase (Cys-Gly), EC 3.4.11.1, 3.4.11.2, 3.4.11.23, 3.4.13.-, 3.4.13.18
   L-cysteinylglycine + H2O => L-cysteine + Glycine  (cytosol)
   Genes: 759350.9.peg.568 or 759350.9.peg.511 or 759350.9.peg.568 or 759350.9.peg.1620

Biotin metabolism
1. biotin-[acetyl-CoA-carboxylase] ligase, irreversible, EC 6.2.1.11, 6.3.4.9, 6.3.4.10, 6.3.4.11, 6.3.4.15
   Biotinyl-5-AMP + Diphosphate => ATP + Biotin + H+  (cytosol)
   Genes: 759350.9.peg.1861
2. biotin-carboxyl-carrier-protein:carbon-dioxide ligase (ADP-forming)
   Holocarboxylase (biotin covalent bound to Lys residue of apoC) + ATP + Bicarbonate => ADP + Carboxybiotin-carboxyl-carrier protein + H+ + phosphate  (cytosol)
   Genes: 759350.9.peg.1859 and 759350.9.peg.1859 and 759350.9.peg.1861

Cholesterol metabolism
1. Dimethylallyltranstransferase, EC 2.5.1.1
   Dimethylallyl diphosphate + Isopentenyl diphosphate => Geranyl diphosphate + Diphosphate  (cytosol)
   Genes: 759350.9.peg.1211
2. Geranyltranstransferase, EC 2.5.1.10
   Geranyl diphosphate + Isopentenyl diphosphate => Farnesyl diphosphate + Diphosphate  (cytosol)
   Genes: 759350.9.peg.1211

Heparan sulfate degradation
1. B-galactosidase (Lactulose)
   H2O + Lactulose => D-Fructose + D-Galactose  (cytosol)
   Genes: 759350.3.1910_16.peg or 759350.3.414_16.peg or 759350.3.522_16.peg or 759350.3.748_12.peg

Lipopolysaccharide biosynthesis
1. Glucosyltransferase IV, reversible, EC 2.4.1.-
   phosphate + Sucrose <=> D-Fructose + D-Glucose 1-phosphate  (cytosol)
   Genes: 759350.9.peg.104

tRNA Charging
1. glutamyl-tRNA reductase, EC 1.2.1.70
   L-Glutamyl-tRNA(Glu) + H+ + NADPH => L-Glutamate 1-semialdehyde + NADP+ + tRNA (Glu)  (cytosol)
2. Glutamyl-tRNA synthetase, EC 6.1.1.17
   ATP + L-glutamate + tRNA (Glu) => AMP + L-Glutamyl-tRNA(Glu) + Diphosphate  (cytosol)
   Genes: 759350.9.peg.187

Tetrahydrobiopterin metabolism
1. GTP Cyclohydrolase I, EC 3.5.4.16
   GTP + H2O => 7,8-dihydroneopterin 3-triphosphate(4-) + Formate + H+  (cytosol)
   Genes: 759350.3.1613_1.peg

Miscellaneous
1. Carboxylic Acid Dissociation, EC 4.2.1.1
   CO2 + H2O <=> H+ + Bicarbonate  (cytosol)
   Genes: 759350.9.peg.24

Selenoamino acid metabolism
1. Cystathionine Gamma-Lyase, EC 4.4.1.1
   H2O + selenomethionine <=> 2-Oxobutanoate + Methaneselenol + Ammonium  (cytosol)
   Genes: 759350.3.1382.peg

Oxidative phosphorylation
1. Inorganic Diphosphatase, EC 3.6.1.1
   H2O + Diphosphate => H+ + 2 phosphate  (cytosol)
   Genes: 759350.9.peg.279

Lipoate metabolism
1. RE1944, EC 2.3.1.65
   ATP + Lipoate <=> lipoyl-AMP(1-) + Diphosphate  (cytosol)
   Genes: 759350.9.peg.461

Nucleotide sugar metabolism
1. DTDPglucose 4, 6-Dehydratase, EC 4.2.1.46
   dTDP-glucose(2-) => dTDP-4-dehydro-6-deoxy-alpha-D-glucose(2-) + H2O  (cytosol)
   Genes: 759350.9.peg.1945 or 759350.9.peg.1924

ROS detoxification
1. hydrogen peroxide reductase (thioredoxin), EC 1.11.1.7
   Hydrogen peroxide + Reduced thioredoxin => 2 H2O + Oxidized thioredoxin  (cytosol)
   Genes: 759350.9.peg.453

Others
1. Peptide-methionine thioredoxin-disulfide S-oxidoreductase
   H2O + Peptide-L-methionine + Oxidized thioredoxin <=> Peptide-L-methionine (R)-S-oxide + Reduced thioredoxin  (cytosol)
   Genes: 759350.9.peg.73

Sulfur metabolism
1. Thioredoxin reductase (EC 1.8.1.9)
   H+ + NADPH + Oxidized thioredoxin <=> NADP+ + Reduced thioredoxin  (cytosol)
   Genes: 759350.9.peg.2096